AGORA2 Salmonella enterica subsp enterica serovar Newport str CVM 35199: Methane metabolism
Organism: Salmonella enterica subsp enterica serovar Newport str CVM 35199
5 reactions and 5 genes.

1. 6-phospho-3-hexuloisomerase (6P3HXI), EC 5.3.1.27
   D-arabino-6-Phospho-hex-3-ulose ⇌ D-Fructose 6-phosphate  (cytosol)
   Genes: SEEN199_RS42935 or WP_001149561.1

2. alpha,beta-Dihydroxyethyl-TPP:formaldehyde glycolaldehydetransferase (FALDGAT)
   alpha,beta-Dihydroxyethyl-ThDP + formaldehyde ⇌ glycerone + H+ + Thiamine diphosphate  (cytosol)
   Genes: WP_000006777.1

3. D-Xylulose-5-phosphate:formaldehyde glycolaldehydetransferase (X5PGAT)
   formaldehyde + D-xylulose 5-phosphate(2-) ⇌ glycerone + Glyceraldehyde 3-phosphate  (cytosol)
   Genes: WP_000006777.1

4. formaldehyde dehydrogenase (FALDH2), EC 1.1.1, 1.1.1.284
   hydroxymethylglutathione + NAD+ ⇌ S-formylglutathionate(1-) + H+ + NADH  (cytosol)
   Genes: SEEN199_RS37865

5. S-(hydroxymethyl)glutathione:NADP+ oxidoreductase (SHMGTyOX), EC 1.1.1.284
   S-(hydroxymethyl)glutathione(1-) + NADP+ ⇌ S-formylglutathionate(1-) + H+ + NADPH  (cytosol)
   Genes: WP_000646109.1 or SEEN199_RS37865